One subsystem of MTB_iSM810_COBRA (erolkavvas/iEK1011_materials), a genome-scale metabolic model of Mycobacterium tuberculosis H37Rv: 4 reactions and 3 genes.
The model file names no subsystems; reactions are grouped by the subsystem or pathway that their identifiers have in BiGG, VMH, KEGG or MetaCyc, so a group may be only a fragment of its pathway.

1. UDPP
   undecaprenyl diphosphate <-> H + PI + undecaprenyl phosphate  (cytosol)
   Genes: Rv2136c

2. iNJ661_ACGAMT
   UDPNAG + undecaprenyl phosphate -> UMP + undecaprenyl diphospho N-acetyl glucosamine  (cytosol)
   Genes: rfe [Rv1302]

3. iNJ661_MI3PP
   1D-myo-inositol 3-phosphate -> PI + MI  (cytosol)
   Genes: impA [Rv1604]

4. iNJ661_MI4PP
   1D-myo-inositol 4-phosphate -> PI + MI  (cytosol)
   Genes: impA [Rv1604]

Genes: rfe, Rv2136c, impA

Subsystem: Peptidoglycan Metabolism